SRR9222396.asm1 (Gibbons-Lab/2021_microbiome_course_data): Terpenoid backbone biosynthesis
Organism: an organism or community that the file does not name
4 reactions and 2 genes.
The model file names no subsystems; reactions are grouped by the subsystem or pathway that their identifiers have in BiGG, VMH, KEGG or MetaCyc, so a group may be only a fragment of its pathway.

- 2-C-methyl-D-erythritol 2,4-cyclodiphosphate + Reduced ferredoxin + H+ ⇌ Oxidized ferredoxin + 1-hydroxy-2-methyl-2-(E)-butenyl 4-diphosphate + H2O in the cytosol. MECDPDH4E, encoded by k141_251_8.
- 1-hydroxy-2-methyl-2-(E)-butenyl 4-diphosphate + H+ + NADPH → Dimethylallyl diphosphate + H2O + NADP+ in the cytosol. 1-hydroxy-2-methyl-2-(E)-butenyl 4-diphosphate reductase (dmpp) (EC 1.17.1.2), encoded by k141_250_10.
- 1-hydroxy-2-methyl-2-(E)-butenyl 4-diphosphate + H+ + NADPH → H2O + Isopentenyl diphosphate + NADP+ in the cytosol. 1-hydroxy-2-methyl-2-(E)-butenyl 4-diphosphate reductase (ipdp) (EC 1.17.1.2), encoded by k141_250_10.
- 2-C-methyl-D-erythritol 2,4-cyclodiphosphate + NADPH → 1-hydroxy-2-methyl-2-(E)-butenyl 4-diphosphate + H2O + NADP+ in the cytosol. 2C-methyl-D-erythritol 2,4 cyclodiphosphate dehydratase, encoded by k141_251_8.

Genes: k141_250_10, k141_251_8